Butirosin and neomycin biosynthesis in Cronobacter sakazakii (strain ATCC BAA-894)
Subsystem of Path2Models BMID000000141300, a genome-scale metabolic model of Cronobacter sakazakii (strain ATCC BAA-894). It holds 3 reactions and 5 genes.
The model assigns no subsystems; reactions are grouped by the KEGG pathway of their KEGG reaction, so a group may be only a fragment of its pathway. Arrows are two-way because the pipeline did not curate directions.

1. ATP:D-glucose 6-phosphotransferase (MNXR2720_i), EC 2.7.1.1, 2.7.1.2
   H(+) + beta-D-glucose 6-phosphate(2-) + ADP <=> ATP + D-glucopyranose  (intracellular)
   Genes: ESA_00852

2. FMNH2:NADP+ oxidoreductase (MNXR55424_i), EC 1.5.1.-, 1.5.1.29, 1.5.1.38, 1.5.1.39
   2 H(+) + flavin mononucleotide + NADPH <=> FMNH2 + NADP(+)  (intracellular)
   Genes: ESA_02403 or ESA_03717 or MetaCyc_GJ80_3706_MONOMER or MetaCyc_GJ80_2394_MONOMER

3. FMNH2:NAD+ oxidoreductase (MNXR55427_i), EC 1.5.1.-, 1.5.1.29, 1.5.1.39, 1.5.1.41, 1.5.1.42
   2 H(+) + NADH(2-) + flavin mononucleotide <=> FMNH2 + NAD(+)  (intracellular)
   Genes: ESA_03717 or ESA_02403